Starch and sucrose metabolism in Homo sapiens
Subsystem of blankName (saracardoso/Metabolic_Models), a genome-scale metabolic model of Homo sapiens. It holds 38 reactions and 31 genes.

1. MAR04122, EC 1.1.1.22
   H2O + 2 NAD+ + UDP-glucose -> 3 H+ + 2 NADH + UDP-glucuronate  (cytosol)
   Genes: UGDH
   Evidence: PMID 9737970, 9850599

2. MAR04837, EC 3.2.1.28
   H2O + trehalose -> 2 glucose  (extracellular)
   Genes: TREH or PGGHG
   Evidence: PMID 5125320, 8222277, 8773341, 9427547 Closed in the default model.

3. MAR09727, EC 2.4.1.11
   UDP-glucose -> H+ + UDP + glycogen  (cytosol)
   Genes: GYS1 or GYS2 or PPP1R3C or PPP1R3B Closed in the default model.

4. MAR08568, EC 3.2.1.1
   H2O + maltodecaose -> fructose + maltononaose  (cytosol)
   Genes: LYZL1 or AMY1B or AMY1C or AMY1A or AMY2B or AMY2A Closed in the default model.

5. MAR08570, EC 3.2.1.1
   2 H2O + maltononaose -> 2 fructose + maltoheptaose  (cytosol)
   Genes: LYZL1 or AMY1B or AMY1C or AMY1A or AMY2B or AMY2A Closed in the default model.

6. MAR08572, EC 3.2.1.1
   H2O + maltoheptaose -> fructose + maltohexaose  (cytosol)
   Genes: LYZL1 or AMY1B or AMY1C or AMY1A or AMY2B or AMY2A Closed in the default model.

7. MAR08574, EC 3.2.1.1
   H2O + maltohexaose -> fructose + maltopentaose  (cytosol)
   Genes: LYZL1 or AMY1B or AMY1C or AMY1A or AMY2B or AMY2A Closed in the default model.

8. MAR08576, EC 3.2.1.1
   H2O + maltopentaose -> fructose + maltotetraose  (cytosol)
   Genes: LYZL1 or AMY1B or AMY1C or AMY1A or AMY2B or AMY2A Closed in the default model.

9. MAR08578, EC 3.2.1.1
   H2O + maltotetraose -> fructose + maltotriose  (cytosol)
   Genes: LYZL1 or AMY1B or AMY1C or AMY1A or AMY2B or AMY2A Closed in the default model.

10. MAR08591, EC 3.2.1.20
   H2O + maltotriose -> glucose + maltose  (cytosol)
   Genes: GANC or MGAM Closed in the default model.

11. MAR08582, EC 3.2.1.1
   H2O + maltose -> 2 fructose  (cytosol)
   Genes: LYZL1 or AMY1B or AMY1C or AMY1A or AMY2B or AMY2A Closed in the default model.

12. MAR08587, EC 3.2.1.20
   H2O + maltose -> 2 glucose  (cytosol)
   Genes: GANC or MGAM Closed in the default model.

13. MAR08580, EC 3.2.1.1
   H2O + maltotriose -> fructose + maltose  (cytosol)
   Genes: LYZL1 or AMY1B or AMY1C or AMY1A or AMY2B or AMY2A Closed in the default model.

14. MAR08569, EC 3.2.1.1
   H2O + maltodecaose -> glucose + maltononaose  (extracellular)
   Genes: LYZL1 or AMY1B or AMY1C or AMY1A or AMY2B or AMY2A Closed in the default model.

15. MAR08571, EC 3.2.1.1
   2 H2O + maltononaose -> 2 glucose + maltoheptaose  (extracellular)
   Genes: LYZL1 or AMY1B or AMY1C or AMY1A or AMY2B or AMY2A Closed in the default model.

16. MAR08573, EC 3.2.1.1
   H2O + maltoheptaose -> glucose + maltohexaose  (extracellular)
   Genes: LYZL1 or AMY1B or AMY1C or AMY1A or AMY2B or AMY2A Closed in the default model.

17. MAR08575, EC 3.2.1.1
   H2O + maltohexaose -> glucose + maltopentaose  (extracellular)
   Genes: LYZL1 or AMY1B or AMY1C or AMY1A or AMY2B or AMY2A Closed in the default model.

18. MAR08577, EC 3.2.1.1
   H2O + maltopentaose -> glucose + maltotetraose  (extracellular)
   Genes: LYZL1 or AMY1B or AMY1C or AMY1A or AMY2B or AMY2A Closed in the default model.

19. MAR08579, EC 3.2.1.1
   H2O + maltotetraose -> glucose + maltotriose  (extracellular)
   Genes: LYZL1 or AMY1B or AMY1C or AMY1A or AMY2B or AMY2A Closed in the default model.

20. MAR08581, EC 3.2.1.1
   H2O + maltotriose -> glucose + maltose  (extracellular)
   Genes: LYZL1 or AMY1B or AMY1C or AMY1A or AMY2B or AMY2A Closed in the default model.

21. MAR03989, EC 3.2.1.20
   H2O + maltose -> 2 glucose  (extracellular)
   Genes: CAPN3 or GAA or GANC or MGAM
   Evidence: PMID 1885588, 2141837, 3128290, 6362728, 7358666 Closed in the default model.

22. MAR08592, EC 3.2.1.20
   H2O + maltotriose -> glucose + maltose  (lysosome)
   Genes: GAA Closed in the default model.

23. MAR08589, EC 3.2.1.20
   H2O + maltose -> 2 glucose  (lysosome)
   Genes: GAA Closed in the default model.

24. MAR08583, EC 3.2.1.3
   8 H2O + starch structure 1 -> 8 glucose + starch structure 2  (extracellular)
   Genes: MGAM Closed in the default model.

25. MAR08584, EC 3.2.1.10
   H2O + starch structure 2 -> glucose + maltose  (extracellular)
   Genes: SI Closed in the default model.

26. Alpha-Amylase, Extracellular (Glygn2 -> Glygn4), EC 3.2.1.1
   8 H2O + glycogenin G4G7 -> 8 glucose + Glycogen, Structure 4 (Glycogenin-1,6-{2[1,4-Glc], [1,4-Glc]})  (extracellular)
   Genes: (SLC7A9 and SLC3A1) or SLC3A2 or AMY1B or AMY1C or AMY1A or AMY2B or AMY2A Closed in the default model.

27. Oligo-1, 6-Glucosidase (Glygn4 -> Glygn5), Extracellular, EC 3.2.1.10
   H2O + Glycogen, Structure 4 (Glycogenin-1,6-{2[1,4-Glc], [1,4-Glc]}) -> glucose + Glycogen, Structure 5 (Glycogenin-2[1,4-Glc])  (extracellular)
   Genes: SI Closed in the default model.

28. Alpha, Alpha-Trehalase, EC 3.2.1.28
   H2O + trehalose -> 2 glucose  (cytosol)
   Genes: TREH or PGGHG Closed in the default model.

29. UDPglucose Pyrophosphohydrolase, EC 3.6.1.45
   H2O + UDP-glucose -> 2 H+ + UMP + glucose-1-phosphate  (extracellular)
   Genes: ENPP3 or ENPP1
   Evidence: PMID 11579996, 11946484, 12429023, 12846830, 1315502, 2822037, 2848456, 3001038, 4403504, 7532398, 7860751, 8001561

30. MAR05395, EC 2.4.1.186
   glycogenin + 8 UDP-glucose -> glycogenin G8 + 8 H+ + 8 UDP  (cytosol)
   Genes: GYG2 or GYG1
   Evidence: PMID 12133002, 4475632, 5810070 Closed in the default model.

31. MAR05396, EC 2.4.1.11
   glycogenin G8 + 3 UDP-glucose -> glycogenin G11 + 3 H+ + 3 UDP  (cytosol)
   Genes: GYG2 or GYS1 or GYS2 or GYG1
   Evidence: PMID 12133002, 4475632, 5810070 Closed in the default model.

32. MAR05397, EC 2.4.1.18
   glycogenin G11 -> glycogenin G4G7  (cytosol)
   Genes: GBE1
   Evidence: PMID 12133002, 4475632, 5810070 Closed in the default model.

33. MAR05398, EC 2.4.1.1
   glycogenin G4G7 + 3 Pi -> 3 glucose-1-phosphate + glycogenin G4G4  (cytosol)
   Genes: PYGM or PYGL or PYGB
   Evidence: PMID 12133002, 4475632, 5810070 Closed in the default model.

34. MAR08585, EC 2.7.1.106
   1,3-bisphospho-D-glycerate + glucose-1-phosphate -> 3-phospho-D-glycerate + glucose-1,6-bisphosphate  (cytosol)
   Genes: PGM2L1

35. MAR05399, EC 2.4.1.25
   glycogenin G4G4 -> glycogenin G7G1  (cytosol)
   Genes: AGL
   Evidence: PMID 12133002, 4475632, 5810070 Closed in the default model.

36. MAR05400, EC 3.2.1.33
   glycogenin G7G1 + H2O -> glucose + glycogenin G7  (cytosol)
   Genes: AGL
   Evidence: PMID 12133002, 4475632, 5810070 Closed in the default model.

37. MAR05401, EC 2.4.1.1
   glycogenin G7 + 7 Pi -> 7 glucose-1-phosphate + glycogenin  (cytosol)
   Genes: PYGM or PYGL or PYGB
   Evidence: PMID 12133002, 4475632, 5810070 Closed in the default model.

38. Glycogen Debranching Enzyme, EC 3.2.1.33
   glycogenin G4G4 + H2O -> glucose + glycogenin G7  (cytosol)
   Genes: AGL
   Evidence: PMID 1374391 Closed in the default model.